One subsystem of Path2Models BMID000000142084, a genome-scale metabolic model of Burkholderia sp. KJ006: 12 reactions and 18 genes.
The model assigns no subsystems; reactions are grouped by the KEGG pathway of their KEGG reaction, so a group may be only a fragment of its pathway. Arrows are two-way because the pipeline did not curate directions.

1. Chloroacetic acid halidohydrolase, EC 3.8.1.10, 3.8.1.2, 3.8.1.3, 3.8.1.9
   H(+) + glycolate + Cl(-) <-> chloroacetate + H2O  (intracellular)
   Genes: MYA_2720 or MYA_0430 or MYA_1836 or MYA_5823

2. Chloroacetaldehyde:NAD+ oxidoreductase, EC 1.2.1.-, 1.2.1.3
   2 H(+) + NADH(2-) + chloroacetate <-> chloroacetaldehyde + H2O + NAD(+)  (intracellular)
   Genes: MYA_0131 or MYA_2191 or MYA_3147

3. 2-chloroethanol:cytochrome c oxidoreductase, EC 1.1.2.8
   2 H(+) + chloroacetaldehyde + 2 ferrocytochrome c <-> 2 ferricytochrome c + 2-chloroethanol  (intracellular)
   Genes: MYA_5958

4. 2-chloroethanol:cytochrome c oxidoreductase, EC 1.1.2.7
   2 H(+) + 2 a reduced cytochrome cL + chloroacetaldehyde <-> 2-chloroethanol + 2 Cytochrome cL  (intracellular)
   Genes: MYA_5958

5. trans-3-Chloro-2-propene-1-ol:NAD+ oxidoreductase, EC 1.1.1.1
   H(+) + NADH(2-) + trans-3-Chloroallyl aldehyde <-> 3-chloroprop-2-en-1-ol + NAD(+)  (intracellular)
   Genes: MYA_4222 or MYA_5698 or MYA_5857

6. cis-3-chloro-2-propene-1-ol:NAD+ oxidoreductase, EC 1.1.1.1
   H(+) + NADH(2-) + cis-3-Chloroallyl aldehyde <-> cis-3-chloroprop-2-en-1-ol + NAD(+)  (intracellular)
   Genes: MYA_4222 or MYA_5698 or MYA_5857

7. Formaldehyde:NAD+ oxidoreductase, EC 1.2.1.22, 1.2.1.24, 1.2.1.3, 1.2.1.32, 1.2.1.46, 1.5.1.12
   H2O + formaldehyde + NAD(+) <-> 2 H(+) + NADH(2-) + formate  (intracellular)
   Genes: MYA_3051

8. toluene dioxygenase, EC 1.14.12.11
   5 H(+) + 2 formate + 3 Cl(-) + NAD(+) <-> H(+) + NADH(2-) + trichloroethene + 2 H2O + dioxygen  (intracellular)
   Genes: MYA_3863 or MYA_3864

9. toluene dioxygenase, EC 1.14.12.11
   4 H(+) + 3 Cl(-) + glyoxylate + NAD(+) <-> H(+) + NADH(2-) + trichloroethene + H2O + dioxygen  (intracellular)
   Genes: MYA_3863 or MYA_3864

10. reduced ferredoxin:acetylene oxidoreductase (ATP-hydrolysing), EC 1.18.6.1
   2 H(+) + reduced ferredoxin + H2O + ATP + acetylene <-> oxidized ferredoxin + ADP + phosphate + ethene  (intracellular)
   Genes: MYA_5480 or MYA_5510 or MYA_5511 or MYA_5512

11. R05237, EC 1.2.1.3
   H2O + trans-3-Chloroallyl aldehyde <-> 2 H(+) + 3-chloroacrylate  (intracellular)
   Genes: MYA_0131 or MYA_2191 or MYA_3147

12. R05238, EC 1.2.1.3
   H2O + cis-3-Chloroallyl aldehyde <-> 2 H(+) + cis-3-Chloroacrylic acid  (intracellular)
   Genes: MYA_0131 or MYA_2191 or MYA_3147

Genes: MYA_2720, MYA_0430, MYA_1836, MYA_5823, MYA_5480, MYA_5510, MYA_5511, MYA_5512, MYA_4222, MYA_5698, MYA_5857, MYA_0131, MYA_2191, MYA_3147, MYA_3051, MYA_5958, MYA_3863, MYA_3864

Subsystem: Chloroalkane and chloroalkene degradation